Pre-synaptic neuron GSMM (SchroederLabWSU/ecMMU1868-TPS): Transport, peroxisomal (part 2 of 2)
Organism: Mus musculus
263 reactions and 13 genes.

- Glycochenodeoxycholate [peroxisome] → Glycochenodeoxycholate [cytoplasm]. Bile acid intracellular transport, no gene assigned.
- Glycochenodeoxycholate [cytoplasm] → Glycochenodeoxycholate [peroxisome]. Bile acid intracellular transport (reversible), no gene assigned.
- Ethanol [cytoplasm] → Ethanol [peroxisome]. Ethanol transport via diffusion, glyoxysome, no gene assigned.
- Ethanol [peroxisome] → Ethanol [cytoplasm]. Ethanol transport via diffusion, glyoxysome (reversible), no gene assigned.
- ATP [cytoplasm] + H2O [cytoplasm] + Palmitoyl Coenzyme A (N-C16:0 Coenzyme A) [cytoplasm] + 0.0505302 prot_P48410 [cytoplasm] → ADP [cytoplasm] + H+ [cytoplasm] + Orthophosphate [cytoplasm] + Palmitoyl Coenzyme A (N-C16:0 Coenzyme A) [peroxisome]. Fatty acyl-CoA peroxisomal transport via ABC system (16:0), encoded by Abcd1.
- Palmitoyl Coenzyme A (N-C16:0 Coenzyme A) [peroxisome] → Palmitoyl Coenzyme A (N-C16:0 Coenzyme A) [cytoplasm]. Fatty acid intracellular transport (reversible), no gene assigned.
- Palmitoyl Coenzyme A (N-C16:0 Coenzyme A) [cytoplasm] → Palmitoyl Coenzyme A (N-C16:0 Coenzyme A) [peroxisome]. Fatty acid intracellular transport, no gene assigned.
- Hexadecanoate (N-C16:0) [peroxisome] → Hexadecanoate (N-C16:0) [cytoplasm]. Fatty acid peroxisomal transport, no gene assigned.
- ATP [cytoplasm] + H2O [cytoplasm] + Hexadecanoate (N-C16:0) [cytoplasm] + 10.3905 prot_P48410 [cytoplasm] → ADP [cytoplasm] + H+ [cytoplasm] + Hexadecanoate (N-C16:0) [peroxisome] + Orthophosphate [cytoplasm]. ATP-binding Cassette (ABC) TCDB:3.A.1.203.3, encoded by Abcd1.
- Formyl Coenzyme A [peroxisome] → Formyl Coenzyme A [cytoplasm]. Formyl coa transport, no gene assigned.
- Formyl Coenzyme A [cytoplasm] → Formyl Coenzyme A [peroxisome]. Formyl coa transport (reversible), no gene assigned.
- Farnesyl Diphosphate [peroxisome] → Farnesyl Diphosphate [cytoplasm]. Lipid, flip-flop intracellular transport, no gene assigned.
- Farnesyl Diphosphate [cytoplasm] → Farnesyl Diphosphate [peroxisome]. Lipid, flip-flop intracellular transport (reversible), no gene assigned.
- Farnesyl Diphosphate [peroxisome] → Farnesyl Diphosphate [endoplasmic_reticulum]. Lipid, flip-flop intracellular transport, no gene assigned.
- Farnesyl Diphosphate [endoplasmic_reticulum] → Farnesyl Diphosphate [peroxisome]. Lipid, flip-flop intracellular transport (reversible), no gene assigned.
- Glycocholate [peroxisome] → Glycocholate [cytoplasm]. Bile acid intracellular transport, no gene assigned.
- Glycocholate [cytoplasm] → Glycocholate [peroxisome]. Bile acid intracellular transport (reversible), no gene assigned.
- Glyoxylate [cytoplasm] → Glyoxylate [peroxisome]. Glyoxylate transport  peroxisomal, no gene assigned.
- Glyoxylate [peroxisome] → Glyoxylate [cytoplasm]. Glyoxylate transport  peroxisomal (reversible), no gene assigned.
- Glycerol 3-Phosphate [peroxisome] → Glycerol 3-Phosphate [cytoplasm]. Glycerol phopshate free diffusion, no gene assigned.
- Glycerol 3-Phosphate [cytoplasm] → Glycerol 3-Phosphate [peroxisome]. Glycerol phopshate free diffusion (reversible), no gene assigned.
- Glycine [cytoplasm] → Glycine [peroxisome]. Glycine passive transport to peroxisome, no gene assigned.
- Glycine [peroxisome] → Glycine [cytoplasm]. Glycine passive transport to peroxisome (reversible), no gene assigned.
- Trans-Hexadec-2-Enoyl Coenzyme A [cytoplasm] → Trans-Hexadec-2-Enoyl Coenzyme A [peroxisome]. Hdd2coa intracellular transport, no gene assigned.
- Trans-Hexadec-2-Enoyl Coenzyme A [peroxisome] → Trans-Hexadec-2-Enoyl Coenzyme A [cytoplasm]. Hdd2coa intracellular transport (reversible), no gene assigned.
- Hexacosanoyl Coenzyme A [cytoplasm] → Hexacosanoyl Coenzyme A [peroxisome]. Fatty acid intracellular transport, no gene assigned.
- Hexacosanoyl Coenzyme A [peroxisome] → Hexacosanoyl Coenzyme A [cytoplasm]. Fatty acid intracellular transport (reversible), no gene assigned.
- Hydroxymethylglutaryl Coenzyme A [cytoplasm] → Hydroxymethylglutaryl Coenzyme A [peroxisome]. Hydroxymethylglutaryl-CoA reversible peroxisomal transport, no gene assigned.
- Hydroxymethylglutaryl Coenzyme A [peroxisome] → Hydroxymethylglutaryl Coenzyme A [cytoplasm]. Hydroxymethylglutaryl-CoA reversible peroxisomal transport (reversible), no gene assigned.
- Leukotriene B4 [cytoplasm] → Leukotriene B4 [peroxisome]. HMR 1104, no gene assigned.
- Leukotriene B4 [peroxisome] → Leukotriene B4 [cytoplasm]. HMR 1104 (reversible), no gene assigned.
- W-Carboxy Leukotriene B4 [cytoplasm] → W-Carboxy Leukotriene B4 [peroxisome]. HMR 1135, no gene assigned.
- W-Carboxy Leukotriene B4 [peroxisome] → W-Carboxy Leukotriene B4 [cytoplasm]. HMR 1135 (reversible), no gene assigned.
- 20-COOH-10,11-Dihydro-Leukotriene B4 [cytoplasm] → 20-COOH-10,11-Dihydro-Leukotriene B4 [peroxisome]. HMR 1242, no gene assigned.
- 20-COOH-10,11-Dihydro-Leukotriene B4 [peroxisome] → 20-COOH-10,11-Dihydro-Leukotriene B4 [cytoplasm]. HMR 1242 (reversible), no gene assigned.
- 10,11-Dihydro-12-Epi-Leukotriene B4 [cytoplasm] → 10,11-Dihydro-12-Epi-Leukotriene B4 [peroxisome]. HMR 1283, no gene assigned.
- 10,11-Dihydro-12-Epi-Leukotriene B4 [peroxisome] → 10,11-Dihydro-12-Epi-Leukotriene B4 [cytoplasm]. HMR 1283 (reversible), no gene assigned.
- 3Alpha,7Alpha,12Alpha-Trihydroxy-5Beta-Cholestanoate [cytoplasm] → 3Alpha,7Alpha,12Alpha-Trihydroxy-5Beta-Cholestanoate [peroxisome]. HMR 1623, no gene assigned.
- 3Alpha,7Alpha,12Alpha-Trihydroxy-5Beta-Cholestanoate [peroxisome] → 3Alpha,7Alpha,12Alpha-Trihydroxy-5Beta-Cholestanoate [cytoplasm]. HMR 1623 (reversible), no gene assigned.
- ATP [cytoplasm] + H2O [cytoplasm] + 140.424 prot_P55096 [cytoplasm] + 3Alpha,7Alpha,12Alpha-Trihydroxy-5Beta-Cholestanoate [cytoplasm] → ADP [cytoplasm] + H+ [cytoplasm] + Orthophosphate [cytoplasm] + 3Alpha,7Alpha,12Alpha-Trihydroxy-5Beta-Cholestanoate [peroxisome]. ATP-binding Cassette (ABC) TCDB:3.A.1.203.1, encoded by Abcd3.
- 3Alpha,7Alpha,12Alpha-Trihydroxy-5Beta-Cholestanoate [peroxisome] → 3Alpha,7Alpha,12Alpha-Trihydroxy-5Beta-Cholestanoate [mitochondrion]. Lipid, flip-flop intracellular transport (reversible), no gene assigned.
- 3Alpha,7Alpha,12Alpha-Trihydroxy-5Beta-Cholestanoate [mitochondrion] → 3Alpha,7Alpha,12Alpha-Trihydroxy-5Beta-Cholestanoate [peroxisome]. Lipid, flip-flop intracellular transport, no gene assigned.
- Tricosanoyl Coenzyme A [cytoplasm] + 7.6322 prot_P48410 [cytoplasm] → Tricosanoyl Coenzyme A [peroxisome]. HMR 3018, encoded by Abcd1.
- Tricosanoyl Coenzyme A [peroxisome] + 7.6322 prot_P48410 [cytoplasm] → Tricosanoyl Coenzyme A [cytoplasm]. HMR 3018 (reversible), encoded by Abcd1.
- 12Z,15Z,18Z,21Z-Tetracosatetraenoyl Coenzyme A [cytoplasm] + 0.0505302 prot_P48410 [cytoplasm] → 12Z,15Z,18Z,21Z-Tetracosatetraenoyl Coenzyme A [peroxisome]. HMR 3021, encoded by Abcd1.
- 12Z,15Z,18Z,21Z-Tetracosatetraenoyl Coenzyme A [peroxisome] + 0.0505302 prot_P48410 [cytoplasm] → 12Z,15Z,18Z,21Z-Tetracosatetraenoyl Coenzyme A [cytoplasm]. HMR 3021 (reversible), encoded by Abcd1.
- Acetyl Coenzyme A [cytoplasm] → Acetyl Coenzyme A [peroxisome]. HMR 3106, no gene assigned.
- Acetyl Coenzyme A [peroxisome] → Acetyl Coenzyme A [cytoplasm]. HMR 3106 (reversible), no gene assigned.
- Formaldehyde [cytoplasm] → Formaldehyde [peroxisome]. HMR 3867, no gene assigned.
- Formaldehyde [peroxisome] → Formaldehyde [cytoplasm]. HMR 3867 (reversible), no gene assigned.
- L-Alanine [cytoplasm] → L-Alanine [peroxisome]. HMR 4790, no gene assigned.
- L-Alanine [peroxisome] → L-Alanine [cytoplasm]. HMR 4790 (reversible), no gene assigned.
- D-Ornithine [cytoplasm] → D-Ornithine [peroxisome]. HMR 9179, no gene assigned.
- D-Ornithine [peroxisome] → D-Ornithine [cytoplasm]. HMR 9179 (reversible), no gene assigned.
- H+ [peroxisome] + D-Ornithine [cytoplasm] → H+ [cytoplasm] + D-Ornithine [peroxisome]. Transport of Ornithine, Peroxisomal (reversible), no gene assigned.
- H+ [cytoplasm] + D-Ornithine [peroxisome] → H+ [peroxisome] + D-Ornithine [cytoplasm]. Transport of Ornithine, Peroxisomal, no gene assigned.
- Oxaloacetate [peroxisome] → Oxaloacetate [cytoplasm]. HMR 9680, no gene assigned.
- Oxaloacetate [cytoplasm] → Oxaloacetate [peroxisome]. HMR 9680 (reversible), no gene assigned.
- 3-Hydroxypyruvate [cytoplasm] → 3-Hydroxypyruvate [peroxisome]. Hydroxypyruate transport, peroxisomal, no gene assigned.
- 3-Hydroxypyruvate [peroxisome] → 3-Hydroxypyruvate [cytoplasm]. Hydroxypyruate transport, peroxisomal (reversible), no gene assigned.
- Hexanoate (N-C6:0) [peroxisome] → Hexanoate (N-C6:0) [cytoplasm]. Transport of Hexanoate (N-C6:0), Peroxisome, no gene assigned.
- Hexanoate (N-C6:0) [cytoplasm] → Hexanoate (N-C6:0) [peroxisome]. Transport of Hexanoate (N-C6:0), Peroxisome (reversible), no gene assigned.
- Isopentenyl Diphosphate [peroxisome] → Isopentenyl Diphosphate [cytoplasm]. Isopentenyl diphosphate transport (peroxisome), no gene assigned.
- Isopentenyl Diphosphate [cytoplasm] → Isopentenyl Diphosphate [peroxisome]. Isopentenyl diphosphate transport (peroxisome) (reversible), no gene assigned.
- (S)-Lactate [peroxisome] → (S)-Lactate [cytoplasm]. Lactate transport, no gene assigned.
- H+ [cytoplasm] + (S)-Lactate [cytoplasm] + 7.94266 prot_P53986 [cytoplasm] → H+ [peroxisome] + (S)-Lactate [peroxisome]. Major Facilitator(MFS) TCDB:2.A.1.13.1 (reversible), encoded by Slc16a1.
- H+ [peroxisome] + (S)-Lactate [peroxisome] + 7.94266 prot_P53986 [cytoplasm] → H+ [cytoplasm] + (S)-Lactate [cytoplasm]. Major Facilitator(MFS) TCDB:2.A.1.13.1, encoded by Slc16a1.
- ATP [cytoplasm] + H2O [cytoplasm] + 0.0505302 prot_P48410 [cytoplasm] + 0.0159321 prot_Q3UYE0 [cytoplasm] + Tetracosanoyl Coenzyme A [cytoplasm] → ADP [cytoplasm] + H+ [cytoplasm] + Orthophosphate [cytoplasm] + Tetracosanoyl Coenzyme A [peroxisome]. Transport of Lignocericyl Coenzyme A from Cytosol to Peroxisome., encoded by Abcd1 and Abcd2.
- Tetracosanoyl Coenzyme A [peroxisome] → Tetracosanoyl Coenzyme A [cytoplasm]. Fatty acid intracellular transport (reversible), no gene assigned.
- Tetracosanoyl Coenzyme A [cytoplasm] → Tetracosanoyl Coenzyme A [peroxisome]. Fatty acid intracellular transport, no gene assigned.
- L-Pipecolic Acid [cytoplasm] + Sodium [cytoplasm] → L-Pipecolic Acid [peroxisome] + Sodium [peroxisome]. Transport of L-Pipecolic Acid by Sodium Symport, Intracellular, no gene assigned.
- L-Pipecolic Acid [peroxisome] + Sodium [peroxisome] → L-Pipecolic Acid [cytoplasm] + Sodium [cytoplasm]. Transport of L-Pipecolic Acid by Sodium Symport, Intracellular (reversible), no gene assigned.
- (S)-Malate [peroxisome] → (S)-Malate [cytoplasm]. Transport reaction for malate, no gene assigned.
- (S)-Malate [cytoplasm] → (S)-Malate [peroxisome]. Transport reaction for malate (reversible), no gene assigned.
- Cis-15-Tetracosenoyl Coenzyme A [cytoplasm] → Cis-15-Tetracosenoyl Coenzyme A [peroxisome]. Fatty acid intracellular transport, no gene assigned.
- Cis-15-Tetracosenoyl Coenzyme A [peroxisome] → Cis-15-Tetracosenoyl Coenzyme A [cytoplasm]. Fatty acid intracellular transport (reversible), no gene assigned.
- ATP [cytoplasm] + H2O [cytoplasm] + Cis-15-Tetracosenoyl Coenzyme A [cytoplasm] + 0.0505302 prot_P48410 [cytoplasm] + 0.0159321 prot_Q3UYE0 [cytoplasm] → ADP [cytoplasm] + H+ [cytoplasm] + Cis-15-Tetracosenoyl Coenzyme A [peroxisome] + Orthophosphate [cytoplasm]. Transport of nervonylcoa into peroxisomes, encoded by Abcd1 and Abcd2.
- Superoxide [cytoplasm] → Superoxide [peroxisome]. Superoxide anion transport via diffusion (peroxisome), no gene assigned.
- Superoxide [peroxisome] → Superoxide [cytoplasm]. Superoxide anion transport via diffusion (peroxisome) (reversible), no gene assigned.
- Octanoyl Coenzyme A (N-C8:0 Coenzyme A) [cytoplasm] → Octanoyl Coenzyme A (N-C8:0 Coenzyme A) [peroxisome]. Fatty acid intracellular transport, no gene assigned.
- Octanoyl Coenzyme A (N-C8:0 Coenzyme A) [peroxisome] → Octanoyl Coenzyme A (N-C8:0 Coenzyme A) [cytoplasm]. Fatty acid intracellular transport (reversible), no gene assigned.
- Octadecenoyl Coenzyme A (N-C18:1 Coenzyme A) [cytoplasm] → Octadecenoyl Coenzyme A (N-C18:1 Coenzyme A) [peroxisome]. Fatty acid intracellular transport, no gene assigned.
- Octadecenoyl Coenzyme A (N-C18:1 Coenzyme A) [peroxisome] → Octadecenoyl Coenzyme A (N-C18:1 Coenzyme A) [cytoplasm]. Fatty acid intracellular transport (reversible), no gene assigned.
- Pristanal [peroxisome] → Pristanal [cytoplasm]. Pristanal peroxisomal transport, no gene assigned.
- Pristanal [cytoplasm] → Pristanal [peroxisome]. Pristanal peroxisomal transport (reversible), no gene assigned.
- ATP [cytoplasm] + H2O [cytoplasm] + Pristanoyl Coenzyme A [cytoplasm] + 77.9089 prot_P55096 [cytoplasm] → ADP [cytoplasm] + H+ [cytoplasm] + Orthophosphate [cytoplasm] + Pristanoyl Coenzyme A [peroxisome]. Transport of pristanoylcoa from cytosol to peroxisomes., encoded by Abcd3.
- Pristanoyl Coenzyme A [peroxisome] → Pristanoyl Coenzyme A [cytoplasm]. Pristcoa peroxisomal transport, no gene assigned.
- Pristanoyl Coenzyme A [cytoplasm] → Pristanoyl Coenzyme A [peroxisome]. Pristcoa peroxisomal transport (reversible), no gene assigned.
- Pristanic Acid [peroxisome] → Pristanic Acid [cytoplasm]. Prist peroxisomal transport, no gene assigned.
- Pristanic Acid [cytoplasm] → Pristanic Acid [peroxisome]. Prist peroxisomal transport (reversible), no gene assigned.
- ATP [cytoplasm] + H2O [cytoplasm] + Phytanoyl Coenzyme A [cytoplasm] + 82.6707 prot_P55096 [cytoplasm] → ADP [cytoplasm] + H+ [cytoplasm] + Phytanoyl Coenzyme A [peroxisome] + Orthophosphate [cytoplasm]. Transport of phytanoylcoa from cytosol to peroxisomes., encoded by Abcd3.
- Phytanoyl Coenzyme A [peroxisome] + 1.10972 prot_P32020 [cytoplasm] → Phytanoyl Coenzyme A [cytoplasm]. Sterol carrier protein 2 (reversible), encoded by Scp2.
- Phytanoyl Coenzyme A [cytoplasm] + 1.10972 prot_P32020 [cytoplasm] → Phytanoyl Coenzyme A [peroxisome]. Sterol carrier protein 2, encoded by Scp2.
- 4,8 Dimethylnonanoyl Coenzyme A [cytoplasm] + 1.10972 prot_P32020 [cytoplasm] → 4,8 Dimethylnonanoyl Coenzyme A [peroxisome]. Sterol carrier protein 2, encoded by Scp2.
- 4,8 Dimethylnonanoyl Coenzyme A [peroxisome] + 1.10972 prot_P32020 [cytoplasm] → 4,8 Dimethylnonanoyl Coenzyme A [cytoplasm]. Sterol carrier protein 2 (reversible), encoded by Scp2.
- L-Serine [cytoplasm] → L-Serine [peroxisome]. L-serine transport, peroxisomal, no gene assigned.
- L-Serine [peroxisome] → L-Serine [cytoplasm]. L-serine transport, peroxisomal (reversible), no gene assigned.
- ATP [cytoplasm] + H2O [cytoplasm] + 0.0505302 prot_P48410 [cytoplasm] + Stearoyl Coenzyme A (N-C18:0 Coenzyme A) [cytoplasm] → ADP [cytoplasm] + H+ [cytoplasm] + Orthophosphate [cytoplasm] + Stearoyl Coenzyme A (N-C18:0 Coenzyme A) [peroxisome]. Transport of Stearoyl-CoA from cytosol to peroxisomes, encoded by Abcd1.
- Stearoyl Coenzyme A (N-C18:0 Coenzyme A) [peroxisome] → Stearoyl Coenzyme A (N-C18:0 Coenzyme A) [cytoplasm]. Fatty acid intracellular transport (reversible), no gene assigned.
- Stearoyl Coenzyme A (N-C18:0 Coenzyme A) [cytoplasm] → Stearoyl Coenzyme A (N-C18:0 Coenzyme A) [peroxisome]. Fatty acid intracellular transport, no gene assigned.
- Succinate [cytoplasm] → Succinate [peroxisome]. Succinate transporter, peroxisome, no gene assigned.
- Succinate [peroxisome] → Succinate [cytoplasm]. Succinate transporter, peroxisome (reversible), no gene assigned.
- Taurocholic acid [peroxisome] → Taurocholic acid [cytoplasm]. Bile acid intracellular transport, no gene assigned.
- Taurocholic acid [cytoplasm] → Taurocholic acid [peroxisome]. Bile acid intracellular transport (reversible), no gene assigned.
- Taurochenodeoxycholate [peroxisome] → Taurochenodeoxycholate [cytoplasm]. Bile acid intracellular transport, no gene assigned.
- Taurochenodeoxycholate [cytoplasm] → Taurochenodeoxycholate [peroxisome]. Bile acid intracellular transport (reversible), no gene assigned.
- Tetracosa-6,9,12,15,18,21-All-Cis-Hexaenoyl Coenzyme A [cytoplasm] → Tetracosa-6,9,12,15,18,21-All-Cis-Hexaenoyl Coenzyme A [peroxisome]. Fatty acid intracellular transport, no gene assigned.
- Tetracosa-6,9,12,15,18,21-All-Cis-Hexaenoyl Coenzyme A [peroxisome] → Tetracosa-6,9,12,15,18,21-All-Cis-Hexaenoyl Coenzyme A [cytoplasm]. Fatty acid intracellular transport (reversible), no gene assigned.
- (9Z,12Z,15Z,18Z,21Z)-Tetracosapentaenoyl Coenzyme A [cytoplasm] → (9Z,12Z,15Z,18Z,21Z)-Tetracosapentaenoyl Coenzyme A [peroxisome]. Fatty acid intracellular transport, no gene assigned.
- (9Z,12Z,15Z,18Z,21Z)-Tetracosapentaenoyl Coenzyme A [peroxisome] → (9Z,12Z,15Z,18Z,21Z)-Tetracosapentaenoyl Coenzyme A [cytoplasm]. Fatty acid intracellular transport (reversible), no gene assigned.
- Tetracosa-6,9,12,15,18-All-Cis-Pentaenoyl Coenzyme A [cytoplasm] → Tetracosa-6,9,12,15,18-All-Cis-Pentaenoyl Coenzyme A [peroxisome]. Fatty acid intracellular transport, no gene assigned.
- Tetracosa-6,9,12,15,18-All-Cis-Pentaenoyl Coenzyme A [peroxisome] → Tetracosa-6,9,12,15,18-All-Cis-Pentaenoyl Coenzyme A [cytoplasm]. Fatty acid intracellular transport (reversible), no gene assigned.
- (9Z,12Z,15Z,18Z)-Tetracosatetraenoyl Coenzyme A [cytoplasm] → (9Z,12Z,15Z,18Z)-Tetracosatetraenoyl Coenzyme A [peroxisome]. Fatty acid intracellular transport, no gene assigned.
- (9Z,12Z,15Z,18Z)-Tetracosatetraenoyl Coenzyme A [peroxisome] → (9Z,12Z,15Z,18Z)-Tetracosatetraenoyl Coenzyme A [cytoplasm]. Fatty acid intracellular transport (reversible), no gene assigned.
- 1-Piperideine-6-Carboxylate [cytoplasm] → 1-Piperideine-6-Carboxylate [peroxisome]. 2,3,4,5-Tetrahydropyridine-2-carboxylate transport, peroxisomal, no gene assigned.
- 1-Piperideine-6-Carboxylate [peroxisome] → 1-Piperideine-6-Carboxylate [cytoplasm]. 2,3,4,5-Tetrahydropyridine-2-carboxylate transport, peroxisomal (reversible), no gene assigned.
- Eicosa-5,8,11,14,17-All-Cis-Pentaenoyl Coenzyme A [cytoplasm] → Eicosa-5,8,11,14,17-All-Cis-Pentaenoyl Coenzyme A [peroxisome]. Fatty acid intracellular transport, no gene assigned.
- Eicosa-5,8,11,14,17-All-Cis-Pentaenoyl Coenzyme A [peroxisome] → Eicosa-5,8,11,14,17-All-Cis-Pentaenoyl Coenzyme A [cytoplasm]. Fatty acid intracellular transport (reversible), no gene assigned.
- (R)-Mevalonate [cytoplasm] + 1.52819 prot_P53986 [cytoplasm] → (R)-Mevalonate [peroxisome]. MCT 1 Transport reaction, encoded by Slc16a1.
- (R)-Mevalonate [peroxisome] + 1.52819 prot_P53986 [cytoplasm] → (R)-Mevalonate [cytoplasm]. MCT 1 Transport reaction (reversible), encoded by Slc16a1.
- Choloyl Coenzyme A [peroxisome] → Choloyl Coenzyme A [cytoplasm]. Postulated transport reaction, no gene assigned.
- Choloyl Coenzyme A [cytoplasm] → Choloyl Coenzyme A [peroxisome]. Postulated transport reaction (reversible), no gene assigned.
- ATP [cytoplasm] + Choloyl Coenzyme A [cytoplasm] + H2O [cytoplasm] + 0.0505302 prot_P48410 [cytoplasm] → ADP [cytoplasm] + Choloyl Coenzyme A [peroxisome] + H+ [cytoplasm] + Orthophosphate [cytoplasm]. ATP-binding Cassette (ABC) TCDB:3.A.1.203.3, encoded by Abcd1.
- Chenodeoxycholoyl Coenzyme A [peroxisome] → Chenodeoxycholoyl Coenzyme A [cytoplasm]. Postulated transport reaction, no gene assigned.
- Chenodeoxycholoyl Coenzyme A [cytoplasm] → Chenodeoxycholoyl Coenzyme A [peroxisome]. Postulated transport reaction (reversible), no gene assigned.
- Propanoyl Coenzyme A [cytoplasm] → Propanoyl Coenzyme A [peroxisome]. Postulated transport reaction, no gene assigned.
- Propanoyl Coenzyme A [peroxisome] → Propanoyl Coenzyme A [cytoplasm]. Postulated transport reaction (reversible), no gene assigned.
- ATP [cytoplasm] + H2O [cytoplasm] + Propanoyl Coenzyme A [cytoplasm] + 0.0505302 prot_P48410 [cytoplasm] → ADP [cytoplasm] + H+ [cytoplasm] + Orthophosphate [cytoplasm] + Propanoyl Coenzyme A [peroxisome]. ATP-binding Cassette (ABC) TCDB:3.A.1.203.3, encoded by Abcd1.
- Dihydroxyacetone Phosphate [cytoplasm] → Dihydroxyacetone Phosphate [peroxisome]. Free diffusion, no gene assigned.
- Dihydroxyacetone Phosphate [peroxisome] → Dihydroxyacetone Phosphate [cytoplasm]. Free diffusion (reversible), no gene assigned.